One subsystem of KBase model GCF_000959725.1, a genome-scale metabolic model of Burkholderia gladioli: 17 reactions and 47 genes.
The model file names no subsystems; reactions are grouped by the subsystem or pathway that their identifiers have in BiGG, VMH, KEGG or MetaCyc, so a group may be only a fragment of its pathway.

- L-Alanine + Glyoxalate <-> Pyruvate + Glycine in the cytosol. L-Alanine:glyoxylate aminotransferase (EC 2.6.1.44), encoded by BM43_RS27395.
- 2 H2O + NAD + 1-Pyrroline-5-carboxylate <-> NADH + L-Glutamate + H+ in the cytosol. (S)-1-pyrroline-5-carboxylate:NAD+ oxidoreductase (EC 1.5.1.12), encoded by BM43_RS24170 and BM43_RS09985.
- L-Glutamine + D-fructose-6-phosphate <-> L-Glutamate + D-Glucosamine phosphate in the cytosol. L-glutamine:D-fructose-6-phosphate isomerase (deaminating) (EC 2.6.1.16), encoded by BM43_RS22650.
- H2O + NAD + L-Glutamate <-> NADH + NH3 + 2-Oxoglutarate + H+ in the cytosol. L-Glutamate:NAD+ oxidoreductase (deaminating) (EC 1.4.1.2, 1.4.1.3, 1.4.1.4), encoded by BM43_RS26640.
- 2-Oxoglutarate + GABA <-> L-Glutamate + 4-Oxobutanoate in the cytosol. 4-Aminobutanoate:2-oxoglutarate aminotransferase (EC 2.6.1.19), encoded by BM43_RS09305 and BM43_RS16670.
- ATP + NH3 + L-Glutamate -> ADP + Phosphate + L-Glutamine + H+ in the cytosol. L-Glutamate:ammonia ligase (ADP-forming) (EC 6.3.1.2), encoded by BM43_RS18235.
- H2O + ATP + L-Aspartate + L-Glutamine -> PPi + AMP + L-Glutamate + 2 H+ + L-Asparagine in the cytosol. L-aspartate:L-glutamine amido-ligase (AMP-forming) (EC 6.3.5.4), encoded by BM43_RS11855 and BM43_RS03225.
- H2O + NADP + L-Glutamate <-> NADPH + NH3 + 2-Oxoglutarate + H+ in the cytosol. L-Glutamate:NADP+ oxidoreductase (deaminating) (EC 1.4.1.3, 1.4.1.4), encoded by BM43_RS26640.
- 2-Oxoglutarate + L-Aspartate <-> L-Glutamate + Oxaloacetate in the cytosol. L-Aspartate:2-oxoglutarate aminotransferase (EC 2.6.1.1), encoded by BM43_RS31065 and BM43_RS04385 and BM43_RS08445 and BM43_RS04890 and BM43_RS05640 and BM43_RS24180 and BM43_RS31740 and BM43_RS18535 and BM43_RS12785 and BM43_RS12065 and BM43_RS16250 and BM43_RS11040 and BM43_RS03615 and BM43_RS32985 and BM43_RS16375 and BM43_RS21015 and BM43_RS36965 and BM43_RS05120 and BM43_RS18620.
- NADP + 2 L-Glutamate <-> NADPH + 2-Oxoglutarate + L-Glutamine + H+ in the cytosol. L-Glutamate:NADP+ oxidoreductase (transaminating) (EC 1.4.1.13), encoded by BM43_RS25455 and BM43_RS02350 and BM43_RS25460.
- H2O + L-Glutamine -> NH3 + L-Glutamate in the cytosol. L-Glutamine amidohydrolase (EC 3.5.1.2, 3.5.1.38, 6.3.5.4), encoded by BM43_RS10665 or BM43_RS19840.
- H2O + L-Asparagine -> NH3 + L-Aspartate in the cytosol. L-Asparagine amidohydrolase (EC 3.5.1.1, 3.5.1.38), encoded by BM43_RS34970 and BM43_RS27205 and BM43_RS07030.
- H2O + O2 + L-Aspartate -> NH3 + H2O2 + Oxaloacetate in the cytosol. L-Aspartic acid:oxygen oxidoreductase (deaminating) (EC 1.4.3.16, 1.4.3.2), encoded by BM43_RS20290.
- ATP + L-Aspartate + Citrulline <-> PPi + AMP + 2 H+ + L-Argininosuccinate in the cytosol. L-Citrulline:L-aspartate ligase (AMP-forming) (EC 6.3.4.5), encoded by BM43_RS30980 and BM43_RS22810.
- L-Argininosuccinate <-> L-Arginine + Fumarate in the cytosol. 2-(Nomega-L-arginino)succinate arginine-lyase (fumarate-forming) (EC 4.3.2.1), encoded by BM43_RS19900 and BM43_RS31010 and BM43_RS30985.
- L-Aspartate <-> NH3 + Fumarate in the cytosol. L-Aspartate ammonia-lyase (EC 3.5.1.38, 4.3.1.1), encoded by BM43_RS35580.
- H2O + NAD + 4-Oxobutanoate -> NADH + Succinate + 2 H+ in the cytosol. Succinate-semialdehyde:NAD+ oxidoreductase (EC 1.2.1.16, 1.2.1.24), encoded by BM43_RS30745 and BM43_RS09170 and BM43_RS11765.

Subsystem: Alanine, aspartate and glutamate metabolism